Pathway: Biosynthesis of secondary metabolites - Burkholderia thailandensis 2003015869 (part 2 of 3)
KEGG pathway btha01110
Organism: Burkholderia thailandensis 2003015869 (Prokaryotes > Bacteria > Betaproteobacteria > Burkholderia)
Derived from the reference map by orthology, which does not show that the pathway is active here.

C5 isoprenoid biosynthesis, non-mevalonate pathway (module M00096, partly present)
(8) Isopentenyl diphosphate <=> Dimethylallyl diphosphate. Reaction R01123. No gene is listed for this step.

Lysine biosynthesis, DAP aminotransferase pathway, aspartate => lysine (module M00527, partly present)
(1) L-Aspartate <=> 4-Phospho-L-aspartate. Reaction R00480 (DR62_3284), as in step 1 of module M00018.
(2) 4-Phospho-L-aspartate <=> L-Aspartate 4-semialdehyde. Reaction R02291 (DR62_5631), as in step 2 of module M00018.
(3) L-Aspartate 4-semialdehyde <=> (2S,4S)-4-Hydroxy-2,3,4,5-tetrahydrodipicolinate. L-Aspartate 4-semialdehyde + Pyruvate <=> (2S,4S)-4-Hydroxy-2,3,4,5-tetrahydrodipicolinate + H2O (R10147, EC 4.3.3.7). Catalysed by 4-hydroxy-tetrahydrodipicolinate synthase: DR62_1517, DR62_1998, DR62_3303.
(4) (2S,4S)-4-Hydroxy-2,3,4,5-tetrahydrodipicolinate <=> 2,3,4,5-Tetrahydrodipicolinate. 2,3,4,5-Tetrahydrodipicolinate + NAD+ + H2O <=> (2S,4S)-4-Hydroxy-2,3,4,5-tetrahydrodipicolinate + NADH + H+ (R04198, EC 1.17.1.8). Catalysed by 4-hydroxy-tetrahydrodipicolinate reductase: DR62_657. Alternatively: 2,3,4,5-Tetrahydrodipicolinate + NADP+ + H2O <=> (2S,4S)-4-Hydroxy-2,3,4,5-tetrahydrodipicolinate + NADPH + H+ (R04199, EC 1.17.1.8). Catalysed by 4-hydroxy-tetrahydrodipicolinate reductase: DR62_657.
(5) 2,3,4,5-Tetrahydrodipicolinate <=> LL-2,6-Diaminoheptanedioate. Reaction R07613. No gene is listed for this step.
(6) LL-2,6-Diaminoheptanedioate <=> meso-2,6-Diaminoheptanedioate (R02735, EC 5.1.1.7). Catalysed by diaminopimelate epimerase: DR62_1364.
(7) meso-2,6-Diaminoheptanedioate <=> L-Lysine. meso-2,6-Diaminoheptanedioate <=> L-Lysine + CO2 (R00451, EC 4.1.1.20). Catalysed by diaminopimelate decarboxylase: DR62_4615, DR62_936.

Ornithine-ammonia cycle (module M00978, partly present)
(1) Ammonia <=> L-Glutamine. ATP + L-Glutamate + Ammonia <=> ADP + Orthophosphate + L-Glutamine (R00253, EC 6.3.1.2). Catalysed by glutamine synthetase: DR62_25, glnA (DR62_3366), DR62_4402.
(2) L-Glutamine <=> Carbamoyl phosphate. 2 ATP + L-Glutamine + HCO3- + H2O <=> 2 ADP + Orthophosphate + L-Glutamate + Carbamoyl phosphate (R00575, EC 6.3.5.5). Catalysed by carbamoyl-phosphate synthase large subunit: carB (DR62_2463); carbamoyl-phosphate synthase small subunit: DR62_2461.
(3) Carbamoyl phosphate <=> L-Citrulline. Carbamoyl phosphate + L-Ornithine <=> Orthophosphate + L-Citrulline (R01398, EC 2.1.3.3). Catalysed by ornithine carbamoyltransferase: DR62_1930, DR62_2851.
(4) L-Citrulline <=> N-(L-Arginino)succinate. ATP + L-Citrulline + L-Aspartate <=> AMP + Diphosphate + N-(L-Arginino)succinate (R01954, EC 6.3.4.5). Catalysed by argininosuccinate synthase: DR62_1476.
(5) N-(L-Arginino)succinate <=> L-Arginine. N-(L-Arginino)succinate <=> Fumarate + L-Arginine (R01086, EC 4.3.2.1). Catalysed by argininosuccinate lyase: DR62_2075, DR62_3258.
(6) L-Arginine <=> CO2 + Ammonia. Reaction R13308. No gene is listed for this step.

C10-C20 isoprenoid biosynthesis, bacteria (module M00364, partly present)
(1) Dimethylallyl diphosphate + Isopentenyl diphosphate <=> Geranyl diphosphate. Dimethylallyl diphosphate + Isopentenyl diphosphate <=> Diphosphate + Geranyl diphosphate (R01658, EC 2.5.1.1). Catalysed by farnesyl diphosphate synthase: DR62_5531.
(2) Geranyl diphosphate + Isopentenyl diphosphate <=> trans,trans-Farnesyl diphosphate. Geranyl diphosphate + Isopentenyl diphosphate <=> Diphosphate + trans,trans-Farnesyl diphosphate (R02003, EC 2.5.1.10). Catalysed by farnesyl diphosphate synthase: DR62_5531.
(3) trans,trans-Farnesyl diphosphate + Isopentenyl diphosphate <=> Geranylgeranyl diphosphate. Reaction R02061. No gene is listed for this step.

Further reactions
trans,trans-Farnesyl diphosphate <=> Presqualene diphosphate. 2 trans,trans-Farnesyl diphosphate <=> Diphosphate + Presqualene diphosphate (R00702, EC 2.5.1.21). Catalysed by farnesyl-diphosphate farnesyltransferase: DR62_4674.
Presqualene diphosphate <=> Squalene. Presqualene diphosphate + NADPH + H+ <=> Diphosphate + Squalene + NADP+ (R02872, EC 2.5.1.21). Catalysed by farnesyl-diphosphate farnesyltransferase: DR62_4674.
3-Oxo-OPC8-CoA <=> OPC6-CoA. OPC6-CoA + Acetyl-CoA <=> CoA + 3-Oxo-OPC8-CoA (R07891, EC 2.3.1.16). Catalysed by acetyl-CoA acyltransferase: DR62_3089, DR62_1766.
3-Oxo-OPC6-CoA <=> OPC4-CoA. OPC4-CoA + Acetyl-CoA <=> CoA + 3-Oxo-OPC6-CoA (R07895, EC 2.3.1.16). Catalysed by acetyl-CoA acyltransferase: DR62_3089, DR62_1766.
3-Oxo-OPC4-CoA <=> (+)-7-Isojasmonic acid CoA. (+)-7-Isojasmonic acid CoA + Acetyl-CoA <=> CoA + 3-Oxo-OPC4-CoA (R07899, EC 2.3.1.16). Catalysed by acetyl-CoA acyltransferase: DR62_3089, DR62_1766.
Geranylgeranyl diphosphate <=> Prephytoene diphosphate. 2 Geranylgeranyl diphosphate <=> Diphosphate + Prephytoene diphosphate (R02065, EC 2.5.1.32). Catalysed by 15-cis-phytoene synthase: DR62_3131.
Prephytoene diphosphate <=> 15-cis-Phytoene. Prephytoene diphosphate <=> Diphosphate + 15-cis-Phytoene (R04218, EC 2.5.1.32). Catalysed by 15-cis-phytoene synthase: DR62_3131.
Acetyl-CoA <=> Acetoacetyl-CoA. 2 Acetyl-CoA <=> CoA + Acetoacetyl-CoA (R00238, EC 2.3.1.16, 2.3.1.9). Catalysed by acetyl-CoA C-acetyltransferase: DR62_1250, DR62_1538, DR62_2975, DR62_2980, DR62_3089; acetyl-CoA acyltransferase: DR62_3089, DR62_1766.
trans-Anhydromevalonate 5-phosphate <=> Isopentenyl phosphate. trans-Anhydromevalonate 5-phosphate <=> Isopentenyl phosphate + CO2 (R12895, EC 4.1.1.126). Catalysed by flavin prenyltransferase: DR62_803.
Chorismate <=> Isochorismate (R01717, EC 5.4.4.2). Catalysed by salicylate biosynthesis isochorismate synthase: DR62_4291.
2-Phosphoglycolate <=> Glycolate. 2-Phosphoglycolate + H2O <=> Glycolate + Orthophosphate (R01334, EC 3.1.3.18). Catalysed by phosphoglycolate phosphatase: DR62_143, DR62_3870, DR62_777.
Glycolate + Oxygen <=> Glyoxylate + Hydrogen peroxide (R00475, EC 1.1.3.15). Catalysed by glycolate dehydrogenase FAD-linked subunit: DR62_576; glycolate dehydrogenase FAD-binding subunit: glcE (DR62_577); glycolate dehydrogenase iron-sulfur subunit: glcF (DR62_578).
Hydrogen peroxide <=> Oxygen. 2 Hydrogen peroxide <=> Oxygen + 2 H2O (R00009, EC 1.11.1.6). Catalysed by catalase: DR62_1259.
Glyoxylate + L-Glutamate <=> 2-Oxoglutarate + Glycine. Glycine + 2-Oxoglutarate <=> Glyoxylate + L-Glutamate (R00372, EC 2.6.1.-). Catalysed by 2-aminoadipate transaminase: DR62_2174, DR62_3435.
Glycine <=> L-Serine. 5,10-Methylenetetrahydrofolate + Glycine + H2O <=> Tetrahydrofolate + L-Serine (R00945, EC 2.1.2.1). Catalysed by glycine hydroxymethyltransferase: glyA (DR62_4326), glyA (DR62_483).
Hydroxypyruvate <=> D-Glycerate. D-Glycerate + NAD+ <=> Hydroxypyruvate + NADH + H+ (R01388, EC 1.1.1.81). Catalysed by glyoxylate/hydroxypyruvate/2-ketogluconate reductase: DR62_152, DR62_2938; glyoxylate/hydroxypyruvate reductase: DR62_1508.
Hydroxypyruvate <=> D-Glycerate. D-Glycerate + NADP+ <=> Hydroxypyruvate + NADPH + H+ (R01392, EC 1.1.1.79, 1.1.1.81). Catalysed by glyoxylate/hydroxypyruvate/2-ketogluconate reductase: DR62_152, DR62_2938; glyoxylate/hydroxypyruvate reductase: DR62_1508.
Glycine <=> Ammonia. Glycine + Tetrahydrofolate + NAD+ <=> 5,10-Methylenetetrahydrofolate + Ammonia + CO2 + NADH + H+ (R01221, EC 1.4.1.27). Catalysed by glycine cleavage system P protein (glycine dehydrogenase): DR62_1118; dihydrolipoyl dehydrogenase: DR62_2686, DR62_3343, DR62_4818; glycine cleavage system T protein (aminomethyltransferase): DR62_1116; glycine cleavage system H protein: DR62_1117.
Demethylmenaquinol <=> Menaquinol. Demethylmenaquinol + S-Adenosyl-L-methionine <=> Menaquinol + S-Adenosyl-L-homocysteine (R09736, EC 2.1.1.163). Catalysed by demethylmenaquinone methyltransferase / 2-methoxy-6-polyprenyl-1,4-benzoquinol methylase: DR62_1753.
3,4-Dihydroxy-L-phenylalanine <=> 4,5-seco-Dopa. 3,4-Dihydroxy-L-phenylalanine + Oxygen <=> 4,5-seco-Dopa (R08836, EC 1.13.11.-). Catalysed by 4,5-DOPA dioxygenase extradiol: DR62_804.
D-Fructose 6-phosphate <=> D-Mannose 6-phosphate. D-Mannose 6-phosphate <=> D-Fructose 6-phosphate (R00772, EC 5.3.1.8). Catalysed by mannose-1-phosphate guanylyltransferase / mannose-6-phosphate isomerase: DR62_1722, DR62_543, DR62_5462.
D-Mannose 6-phosphate <=> D-Mannose 1-phosphate (R01818, EC 5.4.2.8). Catalysed by phosphomannomutase / phosphoglucomutase: DR62_392.
D-Mannose 1-phosphate <=> GDP-mannose. GTP + D-Mannose 1-phosphate <=> Diphosphate + GDP-mannose (R00885, EC 2.7.7.13). Catalysed by mannose-1-phosphate guanylyltransferase / mannose-6-phosphate isomerase: DR62_1722, DR62_543, DR62_5462.
Tetracycline <=> Chlortetracycline. Tetracycline + FADH2 + Cl- + Oxygen + H+ <=> Chlortetracycline + FAD + 2 H2O (R11478, EC 1.14.19.49). Catalysed by tetracycline 7-halogenase / FADH2 O2-dependent halogenase: DR62_5268.
Uroporphyrinogen III <=> Precorrin 2. 2 S-Adenosyl-L-methionine + Uroporphyrinogen III <=> 2 S-Adenosyl-L-homocysteine + Precorrin 2 (R03194, EC 2.1.1.107). Catalysed by uroporphyrin-III C-methyltransferase: DR62_2031, DR62_3805; uroporphyrinogen III methyltransferase / synthase: DR62_2084.
Anthranilate <=> Anthraniloyl-CoA. ATP + Anthranilate + CoA <=> AMP + Diphosphate + Anthraniloyl-CoA (R00982, EC 6.2.1.32). Catalysed by 2-aminobenzoate-CoA ligase: DR62_4391.
Anthraniloyl-CoA <=> 2-Methylquinolin-4-ol. Anthraniloyl-CoA + 2 Malonyl-CoA <=> 2-Methylquinolin-4-ol + 3 CO2 + 3 CoA (R12049, EC 2.3.1.-). Catalysed by acyl carrier protein: DR62_132, DR62_3385.
Indoleglycerol phosphate <=> Indole. Indoleglycerol phosphate <=> Indole + D-Glyceraldehyde 3-phosphate (R02340, EC 4.2.1.20). Catalysed by tryptophan synthase alpha chain: DR62_5637; tryptophan synthase beta chain: DR62_5635.
L-Methionine <=> S-Adenosyl-L-methionine. Orthophosphate + Diphosphate + S-Adenosyl-L-methionine <=> ATP + L-Methionine + H2O (R00177, EC 2.5.1.6). Catalysed by S-adenosylmethionine synthetase: DR62_1366.
(2-Aminobenzoyl)acetyl-CoA <=> (2-Aminobenzoyl)acetate. (2-Aminobenzoyl)acetyl-CoA + H2O <=> (2-Aminobenzoyl)acetate + CoA (R11542, EC 3.1.2.32). Catalysed by 2-aminobenzoylacetyl-CoA thioesterase: DR62_4387.
L-4-Hydroxyphenylglycine + L-Arginine + L-Serine <=> Nocardicin G. 5 ATP + 3 L-4-Hydroxyphenylglycine + L-Arginine + L-Serine + H2O <=> 5 AMP + 5 Diphosphate + Nocardicin G + L-4-Hydroxyphenylglycyl-L-arginine (R10880). Catalysed by MbtH protein: DR62_2809.
Phosphoenolpyruvate <=> 3-Phosphonopyruvate (R00661, EC 5.4.2.9). Catalysed by phosphoenolpyruvate phosphomutase: DR62_4261, DR62_4364.
3-Phosphonopyruvate <=> Phosphonoacetaldehyde. 3-Phosphonopyruvate <=> Phosphonoacetaldehyde + CO2 (R04053, EC 4.1.1.82). Catalysed by phosphonopyruvate decarboxylase: DR62_4262, DR62_4365.
ADP-glucose <=> Amylose. ADP-glucose + Amylose <=> ADP + Amylose (R02421, EC 2.4.1.21). Catalysed by starch synthase: DR62_3974.
Amylose <=> Starch (R02110, EC 2.4.1.18). Catalysed by 1,4-alpha-glucan branching enzyme: DR62_3975.
L-Serine <=> O-Acetyl-L-serine. L-Serine + Acetyl-CoA <=> O-Acetyl-L-serine + CoA (R00586, EC 2.3.1.30). Catalysed by serine O-acetyltransferase: DR62_3293, DR62_4927.
Prephenate <=> L-Arogenate. Oxaloacetate + L-Arogenate <=> L-Aspartate + Prephenate (R01731, EC 2.6.1.57). Catalysed by aromatic-amino-acid transaminase: DR62_4040, DR62_4551, DR62_4798.
L-Arogenate <=> L-Phenylalanine. L-Arogenate <=> L-Phenylalanine + H2O + CO2 (R00691, EC 4.2.1.51, 4.2.1.91). Catalysed by cyclohexadienyl dehydratase: DR62_1149; chorismate mutase / prephenate dehydratase: DR62_216.
3-Dehydroshikimate <=> 3,4-Dihydroxybenzoate. 3-Dehydroshikimate <=> 3,4-Dihydroxybenzoate + H2O (R01627, EC 4.2.1.118). Catalysed by 3-dehydroshikimate dehydratase: DR62_4579.
L-Glutamate + L-Cysteine => gamma-L-Glutamyl-L-cysteine. ATP + L-Glutamate + L-Cysteine <=> ADP + Orthophosphate + gamma-L-Glutamyl-L-cysteine (R00894, EC 6.3.2.2). Catalysed by glutamate---cysteine ligase: DR62_1298, DR62_1603.
L-Histidine => Hercynine. L-Histidine + 3 S-Adenosyl-L-methionine + H+ <=> Hercynine + 3 S-Adenosyl-L-homocysteine (R01169, EC 2.1.1.44). Catalysed by L-histidine Nalpha-methyltransferase: DR62_4162.
trans,trans-Farnesyl diphosphate <=> di-trans,poly-cis-Undecaprenyl diphosphate. trans,trans-Farnesyl diphosphate + 8 Isopentenyl diphosphate <=> di-trans,poly-cis-Undecaprenyl diphosphate + 8 Diphosphate (R06447, EC 2.5.1.31). Catalysed by undecaprenyl diphosphate synthase: DR62_3198.
trans,trans-Farnesyl diphosphate <=> all-trans-Octaprenyl diphosphate. trans,trans-Farnesyl diphosphate + 5 Isopentenyl diphosphate <=> all-trans-Octaprenyl diphosphate + 5 Diphosphate (R09248, EC 2.5.1.90). Catalysed by octaprenyl-diphosphate synthase: DR62_724.
S-Farnesyl protein <=> Protein C-terminal S-farnesyl-L-cysteine. S-Farnesyl protein + H2O <=> Protein C-terminal S-farnesyl-L-cysteine + Peptide (R09845, EC 3.4.24.84). Catalysed by STE24 endopeptidase: DR62_182.
Acyl-carrier protein + Malonyl-CoA <=> Malonyl-[acyl-carrier protein]. Malonyl-CoA + Acyl-carrier protein <=> CoA + Malonyl-[acyl-carrier protein] (R01626, EC 2.3.1.39). Catalysed by [acyl-carrier-protein] S-malonyltransferase: DR62_134, DR62_2447.
Acetyl-CoA <=> Malonyl-CoA. ATP + Acetyl-CoA + HCO3- <=> ADP + Orthophosphate + Malonyl-CoA (R00742, EC 6.4.1.2). Catalysed by acetyl-CoA carboxylase, biotin carboxylase subunit: DR62_702; acetyl-CoA carboxylase carboxyl transferase subunit alpha: DR62_3286, DR62_4126; acetyl-CoA carboxylase carboxyl transferase subunit beta: DR62_5638; acetyl-CoA carboxylase biotin carboxyl carrier protein: DR62_701.
Acetaldehyde <=> Acetate. Acetaldehyde + NAD+ + H2O <=> Acetate + NADH + H+ (R00710, EC 1.2.1.3). Catalysed by aldehyde dehydrogenase (NAD+): DR62_2088, DR62_2965.
Acetate <=> Acetyl-CoA. ATP + Acetate + CoA <=> AMP + Diphosphate + Acetyl-CoA (R00235, EC 6.2.1.1). Catalysed by acetyl-CoA synthetase: DR62_2491, DR62_3463, DR62_4253, DR62_4531.
Propanoyl-CoA + Acetyl-CoA <=> 2-Methylacetoacetyl-CoA. Propanoyl-CoA + Acetyl-CoA <=> CoA + 2-Methylacetoacetyl-CoA (R00927, EC 2.3.1.16). Catalysed by acetyl-CoA acyltransferase: DR62_3089, DR62_1766.
cis-beta-D-Glucosyl-2-hydroxycinnamate <=> cis-2-Hydroxycinnamate. cis-beta-D-Glucosyl-2-hydroxycinnamate + H2O <=> cis-2-Hydroxycinnamate + D-Glucose (R04998, EC 3.2.1.21). Catalysed by beta-glucosidase: DR62_5678.
Acetaldehyde <=> Acetate. Acetaldehyde + NADP+ + H2O <=> Acetate + NADPH + H+ (R00711, EC 1.2.1.-). Catalysed by aldehyde dehydrogenase: DR62_1124.
Malonyl-CoA <=> Dodecanoyl-[acyl-carrier protein]. Malonyl-CoA + Acetyl-CoA <=> Dodecanoyl-[acyl-carrier protein] (R11671). Catalysed by 3-oxoacyl-[acyl-carrier protein] reductase: fabG (DR62_133), fabG (DR62_2087), DR62_2268, DR62_3818, DR62_3989, DR62_5237; enoyl-[acyl-carrier protein] reductase I: DR62_3252, DR62_4145; [acyl-carrier-protein] S-malonyltransferase: DR62_134, DR62_2447.
Pyruvate <=> Phosphoenolpyruvate. ATP + Pyruvate + H2O <=> AMP + Phosphoenolpyruvate + Orthophosphate (R00199, EC 2.7.9.2). Catalysed by pyruvate, water dikinase: DR62_3183.
Pyruvate <=> Phosphoenolpyruvate. ATP + Pyruvate <=> ADP + Phosphoenolpyruvate (R00200, EC 2.7.1.40). Catalysed by pyruvate kinase: DR62_1859, DR62_5118.
Pyruvate <=> Acetyl-CoA. Pyruvate + CoA + NAD+ <=> Acetyl-CoA + CO2 + NADH + H+ (R00209, EC 1.2.1.104). Catalysed by pyruvate dehydrogenase E1 component subunit alpha: DR62_3464; pyruvate dehydrogenase E1 component subunit beta: DR62_3465; pyruvate dehydrogenase E1 component: aceE (DR62_3345), DR62_5625; dihydrolipoyl dehydrogenase: DR62_2686, DR62_3343, DR62_4818; pyruvate dehydrogenase E2 component (dihydrolipoyllysine-residue acetyltransferase): DR62_3344, DR62_3466.
Oxaloacetate <=> Phosphoenolpyruvate. GTP + Oxaloacetate <=> GDP + Phosphoenolpyruvate + CO2 (R00431, EC 4.1.1.32). Catalysed by phosphoenolpyruvate carboxykinase (GTP): DR62_2436.
Oxaloacetate <=> Phosphoenolpyruvate. ITP + Oxaloacetate <=> IDP + Phosphoenolpyruvate + CO2 (R00726, EC 4.1.1.32). Catalysed by phosphoenolpyruvate carboxykinase (GTP): DR62_2436.
4-Coumarate <=> 4-Hydroxystyrene. 4-Coumarate <=> 4-Hydroxystyrene + CO2 (R02952, EC 4.1.1.102). Catalysed by flavin prenyltransferase: DR62_803.
Sinapyl alcohol <=> Syringyl lignin (R03919, EC 1.11.1.21). Catalysed by catalase-peroxidase: DR62_584.
L-Tyrosine <=> 3,4-Dihydroxy-L-phenylalanine. L-Tyrosine + Oxygen <=> 3,4-Dihydroxy-L-phenylalanine + H2O (R00731, EC 1.14.18.1). Catalysed by tyrosinase: DR62_5606.
L-Tyrosine <=> 3-(4-Hydroxyphenyl)pyruvate. L-Tyrosine + 2-Oxoglutarate <=> 3-(4-Hydroxyphenyl)pyruvate + L-Glutamate (R00734, EC 2.6.1.57, 2.6.1.9). Catalysed by histidinol-phosphate aminotransferase: DR62_1665, DR62_896; aromatic-amino-acid transaminase: DR62_4040, DR62_4551, DR62_4798.
Tyramine <=> Dopamine. Tyramine + Oxygen + NADH + H+ <=> Dopamine + NAD+ + H2O (R02383, EC 1.14.18.1). Catalysed by tyrosinase: DR62_5606.
Coniferyl alcohol <=> Guaiacyl lignin (R02596, EC 1.11.1.21). Catalysed by catalase-peroxidase: DR62_584.
4-Coumaryl alcohol <=> p-Hydroxyphenyl lignin (R04007, EC 1.11.1.21). Catalysed by catalase-peroxidase: DR62_584.
Dimethylallyl diphosphate <=> tRNA containing 6-isopentenyladenosine. Dimethylallyl diphosphate + tRNA adenine <=> Diphosphate + tRNA containing 6-isopentenyladenosine (R01122, EC 2.5.1.75). Catalysed by tRNA dimethylallyltransferase: DR62_548.
Dimethylallyl diphosphate <=> 1-Hydroxy-2-methyl-2-butenyl 4-diphosphate. Dimethylallyl diphosphate + 2 Oxidized ferredoxin + H2O <=> 1-Hydroxy-2-methyl-2-butenyl 4-diphosphate + 2 Reduced ferredoxin + 2 H+ (R08210, EC 1.17.7.4). Catalysed by 4-hydroxy-3-methylbut-2-en-1-yl diphosphate reductase: ispH, DR62_4764.
Menaquinone <=> Menaquinol. Menaquinone + H+ + NADH <=> Menaquinol + NAD+ (R02964, EC 1.6.5.2). Catalysed by NAD(P)H dehydrogenase (quinone): DR62_1019, DR62_2625.
Isochorismate <=> Salicylate. Isochorismate <=> Salicylate + Pyruvate (R06602, EC 4.2.99.21). Catalysed by isochorismate pyruvate lyase: DR62_4290.
Phylloquinol <=> Phylloquinone. Phylloquinone + NADH + H+ <=> Phylloquinol + NAD+ (R03816, EC 1.6.5.2). Catalysed by NAD(P)H dehydrogenase (quinone): DR62_1019, DR62_2625.
L-Valine <=> 3-Methyl-2-oxobutanoic acid. L-Valine + Pyruvate <=> 3-Methyl-2-oxobutanoic acid + L-Alanine (R01215, EC 2.6.1.66). Catalysed by alanine-synthesizing transaminase: DR62_3039.
2-Oxoglutarate <=> Succinyl-CoA. 2-Oxoglutarate + CoA + NAD+ <=> Succinyl-CoA + CO2 + NADH + H+ (R08549, EC 1.2.1.105). Catalysed by 2-oxoglutarate dehydrogenase E1 component: sucA (DR62_2684); dihydrolipoyl dehydrogenase: DR62_2686, DR62_3343, DR62_4818; 2-oxoglutarate dehydrogenase E2 component (dihydrolipoamide succinyltransferase): DR62_2685.
L-Glutamate <=> 2-Oxoglutarate. 2 L-Glutamate + NADP+ <=> L-Glutamine + 2-Oxoglutarate + NADPH + H+ (R00114, EC 1.4.1.13). Catalysed by glutamate synthase (NADPH) large chain: DR62_918; glutamate synthase (NADPH) small chain: gltD (DR62_916).
L-Glutamate <=> L-Glutamyl 5-phosphate. ATP + L-Glutamate <=> ADP + L-Glutamyl 5-phosphate (R00239, EC 2.7.2.11). Catalysed by glutamate 5-kinase: DR62_720.
L-Glutamate <=> N-Acetyl-L-glutamate. Acetyl-CoA + L-Glutamate <=> CoA + N-Acetyl-L-glutamate (R00259, EC 2.3.1.1). Catalysed by glutamate N-acetyltransferase / amino-acid N-acetyltransferase: argJ (DR62_735); amino-acid N-acetyltransferase: DR62_1.
N-Acetyl-L-glutamate <=> N-Acetyl-L-glutamate 5-phosphate. ATP + N-Acetyl-L-glutamate <=> ADP + N-Acetyl-L-glutamate 5-phosphate (R02649, EC 2.7.2.8). Catalysed by acetylglutamate kinase: DR62_1353.
Uroporphyrinogen I <=> Coproporphyrinogen I. Uroporphyrinogen I <=> Coproporphyrinogen I + 4 CO2 (R04972, EC 4.1.1.37). Catalysed by uroporphyrinogen decarboxylase: DR62_1148.
Protoporphyrin <=> Magnesium protoporphyrin. ATP + Protoporphyrin + Magnesium cation + H2O <=> ADP + Orthophosphate + Magnesium protoporphyrin + 2 H+ (R03877, EC 6.6.1.1). Catalysed by magnesium chelatase subunit I: DR62_2830.
Heme <=> Heme O. Heme + H2O + trans,trans-Farnesyl diphosphate <=> Heme O + Diphosphate (R07411, EC 2.5.1.141). Catalysed by heme o synthase: DR62_1629.
Heme O <=> Heme A. Heme O + H2O + 2 Acceptor <=> Heme A + 2 Reduced acceptor (R07412, EC 1.17.99.9). Catalysed by heme a synthase: DR62_1628.
Heme <=> Biliverdin-IX-delta. Heme + 3 Reduced acceptor + 3 Oxygen <=> Biliverdin-IX-delta + CO + Fe2+ + 3 Acceptor + 3 H2O (R11816, EC 1.14.99.58). Catalysed by heme oxygenase (biliverdin-IX-beta and delta-forming): DR62_1045.
3-Phospho-D-glycerate <=> 3-Phospho-D-glyceroyl phosphate. ATP + 3-Phospho-D-glycerate <=> ADP + 3-Phospho-D-glyceroyl phosphate (R01512, EC 2.7.2.3). Catalysed by phosphoglycerate kinase: DR62_1858.
3-Phospho-D-glycerate <=> 3-Phosphonooxypyruvate. 3-Phospho-D-glycerate + NAD+ <=> 3-Phosphonooxypyruvate + NADH + H+ (R01513, EC 1.1.1.95). Catalysed by D-3-phosphoglycerate dehydrogenase / 2-oxoglutarate reductase: DR62_1316, DR62_2360, DR62_3923.
L-Serine <=> Pyruvate. L-Serine <=> Pyruvate + Ammonia (R00220, EC 4.3.1.17, 4.3.1.19). Catalysed by L-serine dehydratase: DR62_1120, DR62_3914; threonine dehydratase: DR62_1749, DR62_3145, DR62_3827.
L-Serine <=> O-Phospho-L-serine. O-Phospho-L-serine + H2O <=> L-Serine + Orthophosphate (R00582, EC 3.1.3.3). Catalysed by phosphoserine phosphatase: DR62_2972, DR62_5060.
O-Phospho-L-serine <=> 3-Phosphonooxypyruvate. O-Phospho-L-serine + 2-Oxoglutarate <=> 3-Phosphonooxypyruvate + L-Glutamate (R04173, EC 2.6.1.52). Catalysed by phosphoserine aminotransferase: DR62_217, DR62_3263.
L-Cystathionine <=> L-Homocysteine. L-Cystathionine + H2O <=> L-Homocysteine + Ammonia + Pyruvate (R01286, EC 4.4.1.13). Catalysed by cysteine-S-conjugate beta-lyase: DR62_2973.
L-Homocysteine <=> L-Methionine. 5-Methyltetrahydrofolate + L-Homocysteine <=> Tetrahydrofolate + L-Methionine (R00946, EC 2.1.1.13). Catalysed by 5-methyltetrahydrofolate--homocysteine methyltransferase: DR62_1551, DR62_1552.
2-(2'-Methylthio)ethylmalic acid <=> 3-(2'-Methylthio)ethylmalic acid (R08620, EC 4.2.1.170). Catalysed by 3-isopropylmalate/(R)-2-methylmalate dehydratase large subunit: DR62_5627.
2-Oxo-5-methylthiopentanoic acid <=> Homomethionine. 2-Oxo-5-methylthiopentanoic acid + L-Amino acid <=> Homomethionine + 2-Oxo acid (R08622, EC 2.6.1.-). Catalysed by branched-chain amino acid aminotransferase: DR62_1855, DR62_5487.
L-Homocysteine <=> L-Methionine. 5-Methyltetrahydropteroyltri-L-glutamate + L-Homocysteine <=> Tetrahydropteroyltri-L-glutamate + L-Methionine (R04405, EC 2.1.1.14). Catalysed by 5-methyltetrahydropteroyltriglutamate--homocysteine methyltransferase: DR62_244.
D-Glycerate <=> 2-Phospho-D-glycerate. D-Glycerate + ATP <=> 2-Phospho-D-glycerate + ADP (R08572, EC 2.7.1.165). Catalysed by glycerate 2-kinase: DR62_3115, DR62_5117.
2-Phospho-D-glycerate <=> Phosphoenolpyruvate. 2-Phospho-D-glycerate <=> Phosphoenolpyruvate + H2O (R00658, EC 4.2.1.11). Catalysed by enolase 1/2/3: eno (DR62_3315).
2-Phospho-D-glycerate <=> 3-Phospho-D-glycerate (R01518, EC 5.4.2.11). Catalysed by 2,3-bisphosphoglycerate-dependent phosphoglycerate mutase: gpmA (DR62_1610); 2,3-bisphosphoglycerate-dependent phosphoglycerate mutase: DR62_622.
Ammonia <=> Carbamoyl phosphate. ATP + Ammonia + HCO3- <=> ADP + Carbamoyl phosphate + H2O (R00150, EC 2.7.2.2). Catalysed by carbamate kinase: DR62_2850.
Ammonia <=> L-Glutamine. L-Glutamine + H2O <=> L-Glutamate + Ammonia (R00256, EC 3.5.1.2, 6.3.5.5). Catalysed by glutaminase: DR62_4240; carbamoyl-phosphate synthase large subunit: carB; carbamoyl-phosphate synthase small subunit: DR62_2461.
L-Proline <=> (S)-1-Pyrroline-5-carboxylate. L-Proline + NAD+ <=> (S)-1-Pyrroline-5-carboxylate + NADH + H+ (R01248, EC 1.5.1.2). Catalysed by pyrroline-5-carboxylate reductase: DR62_580.
L-Proline <=> (S)-1-Pyrroline-5-carboxylate. L-Proline + NADP+ <=> (S)-1-Pyrroline-5-carboxylate + NADPH + H+ (R01251, EC 1.5.1.2). Catalysed by pyrroline-5-carboxylate reductase: DR62_580.
L-Proline <=> (S)-1-Pyrroline-5-carboxylate. L-Proline + Quinone <=> (S)-1-Pyrroline-5-carboxylate + Hydroquinone (R01253, EC 1.5.5.2). Catalysed by proline dehydrogenase: DR62_496; RHH-type transcriptional regulator, proline utilization regulon repressor / proline dehydrogenase / delta 1-pyrroline-5-carboxylate dehydrogenase: putA (DR62_1145).
ATP + Glycerol <=> ADP + sn-Glycerol 3-phosphate (R00847, EC 2.7.1.30). Catalysed by glycerol kinase: glpK (DR62_1797).
Links 1-Acylglycerol and Glycerol. 1-Acylglycerol + H2O <=> Glycerol + Fatty acid (R01351, EC 3.1.1.23). Catalysed by acylglycerol lipase: DR62_202.
Links D-Glyceraldehyde and D-Glycerate. D-Glyceraldehyde + NAD+ + H2O <=> D-Glycerate + NADH + H+ (R01752, EC 1.2.1.3). Catalysed by aldehyde dehydrogenase (NAD+): DR62_2088, DR62_2965.
Links Triacylglycerol and 1,2-Diacyl-sn-glycerol. Triacylglycerol + H2O <=> 1,2-Diacyl-sn-glycerol + Fatty acid (R02250, EC 3.1.1.3). Catalysed by triacylglycerol lipase: DR62_4851, DR62_5596.
CDP-diacylglycerol <=> Phosphatidylserine. CDP-diacylglycerol + L-Serine <=> CMP + Phosphatidylserine (R01800, EC 2.7.8.8). Catalysed by CDP-diacylglycerol---serine O-phosphatidyltransferase: DR62_2302.
Phosphatidylserine <=> Phosphatidylethanolamine. Phosphatidylserine <=> Phosphatidylethanolamine + CO2 (R02055, EC 4.1.1.65). Catalysed by phosphatidylserine decarboxylase: DR62_2301.
Phosphatidate <=> CDP-diacylglycerol. CTP + Phosphatidate <=> Diphosphate + CDP-diacylglycerol (R01799, EC 2.7.7.41). Catalysed by phosphatidate cytidylyltransferase: DR62_3197.
Phosphatidate <=> 1-Acyl-sn-glycerol 3-phosphate. Phosphatidate + CoA <=> 1-Acyl-sn-glycerol 3-phosphate + Acyl-CoA (R02241, EC 2.3.1.51). Catalysed by 1-acyl-sn-glycerol-3-phosphate acyltransferase: DR62_1781, DR62_414.
Phosphatidylcholine <=> 1,2-Diacyl-sn-glycerol. Phosphatidylcholine + H2O <=> 1,2-Diacyl-sn-glycerol + Choline phosphate (R01312, EC 3.1.4.3). Catalysed by phospholipase C: DR62_1511, DR62_3863, DR62_4086, DR62_5006, DR62_92.
1,2-Diacyl-sn-glycerol <=> Phosphatidate. ATP + 1,2-Diacyl-sn-glycerol <=> ADP + Phosphatidate (R02240, EC 2.7.1.107). Catalysed by diacylglycerol kinase (ATP): DR62_2291.
Phosphatidylethanolamine <=> 1,2-Diacyl-sn-glycerol. Phosphatidylethanolamine + H2O <=> 1,2-Diacyl-sn-glycerol + Ethanolamine phosphate (R02052, EC 3.1.4.3). Catalysed by phospholipase C: DR62_1511, DR62_3863, DR62_4086, DR62_5006, DR62_92.
